De Novo Triacylglycerol Biosynthesis TG(14:1(9Z)/22:5(4Z,7Z,10Z,13Z,16Z)/24:1(15Z)) (SMP0073482, PW074498)

Organism: Bos taurus
Category: Metabolite Pathway / Metabolic
Propagated by homology from SMP0021047

Reactions
1. NADH + Dihydroxyacetone phosphate + Hydrogen Ion => NAD + Glycerol 3-phosphate; enzyme: Glycerol-3-phosphate dehydrogenase [NAD(+)], cytoplasmic (GPD1)
2. Myristoleoyl-CoA + Glycerol 3-phosphate => Coenzyme A + LPA(14:1(9Z)/0:0); enzyme: Dihydroxyacetone phosphate acyltransferase (GNPAT)
3. Transport: LPA(14:1(9Z)/0:0) [Mitochondrial Outer Membrane] => LPA(14:1(9Z)/0:0) [Endoplasmic Reticulum Membrane]
4. Osbondoyl-CoA + LPA(14:1(9Z)/0:0) => Coenzyme A + PA(14:1(9Z)/22:5(4Z,7Z,10Z,13Z,16Z)); enzyme: 1-acyl-sn-glycerol-3-phosphate acyltransferase alpha (AGPAT1)
5. Water + PA(14:1(9Z)/22:5(4Z,7Z,10Z,13Z,16Z)) => DG(14:1(9Z)/22:5(4Z,7Z,10Z,13Z,16Z)/0:0) + Phosphate; enzyme: Lipin 1 (LPIN1)
6. DG(14:1(9Z)/22:5(4Z,7Z,10Z,13Z,16Z)/0:0) + Nervonoyl-CoA => Coenzyme A + TG(14:1(9Z)/22:5(4Z,7Z,10Z,13Z,16Z)/24:1(15Z)); enzyme: Diacylglycerol O-acyltransferase 1 (DGAT1)

Linked pathways
Glycolysis via Dihydroxyacetone phosphate

Proteins
Glycerol-3-phosphate dehydrogenase [NAD(+)], cytoplasmic (GPD1, Q5EA88); Dihydroxyacetone phosphate acyltransferase (GNPAT, A4IF87); Lipin 1 (LPIN1, E1BPE8); Diacylglycerol O-acyltransferase 1 (DGAT1, Q8MK44); 1-acyl-sn-glycerol-3-phosphate acyltransferase alpha (AGPAT1, Q95JH2)

Metabolites
Coenzyme A; DG(14:1(9Z)/22:5(4Z,7Z,10Z,13Z,16Z)/0:0); Dihydroxyacetone phosphate; Glycerol 3-phosphate; Hydrogen Ion; LPA(14:1(9Z)/0:0); Myristoleoyl-CoA; NAD; NADH; Nervonoyl-CoA; Osbondoyl-CoA; PA(14:1(9Z)/22:5(4Z,7Z,10Z,13Z,16Z)); Phosphate; TG(14:1(9Z)/22:5(4Z,7Z,10Z,13Z,16Z)/24:1(15Z)); Water

Summary
A triglyceride (TG, triacylglycerol, TAG, or triacylglyceride) is an ester derived from glycerol and three fatty acids. Triglycerides are the main constituents of body fat in humans and other animals, as well as vegetable fat. They are also present in the blood to enable the bidirectional transference of adipose fat and blood glucose from the liver, and are a major component of human skin oils (Wikipedia). De novo biosynthesis of triglycerides is also known as the phosphatidic acid pathway, and it is mainly associated with the liver and adipose tissue. All membrane-localized enzymes are coloured dark green in the image. First, dihydroxyacetone phosphate (or glycerone phosphate) from glycolysis is used by the cytosolic enzyme glycerol-3-phosphate dehydrogenase [NAD(+)] to synthesize sn-glycerol 3-phosphate. Second, the mitochondrial outer membrane enzyme glycerol-3-phosphate acyltransferase esterifies an acyl-group to the sn-1 position of sn-glycerol 3-phosphate to form 1-acyl-sn-glycerol 3-phosphate (lysophosphatidic acid or LPA). The next three steps are localized to the endoplasmic reticulum membrane. The enzyme 1-acyl-sn-glycerol-3-phosphate acyltransferase converts LPA into phosphatidic acid (1,2-diacyl-sn-glycerol 3-phosphate) by esterifying an acyl-group to the sn-2 position of the glycerol backbone. Next, magnesium-dependent phosphatidate phosphatase catalyzes the conversion of phosphatidic acid into diacylglycerol. Last, the enzyme diacylglycerol O-acyltransferase synthesizes triacylglycerol from diacylglycerol and a fatty acyl-CoA.

References
PMID 8944226, PMID 16305752, PMID 11860120, PMID 19393038, PMID 11827942, PMID 12077321